2-Oxocarboxylic acid metabolism - Mesotoga infera
KEGG pathway minf01210
Organism: Mesotoga infera (Prokaryotes > Bacteria > Thermotogota > Mesotoga)
Projected from a reference pathway through KEGG orthologs, so not all of it need apply to this organism.
Class: Pathway map

2-Oxocarboxylic acids, also called 2-oxo acids and alpha-keto acids, are the most elementary set of metabolites that includes pyruvate (2-oxopropanoate), 2-oxobutanoate, oxaloacetate (2-oxosuccinate) and 2-oxoglutarate. This diagram illustrates the architecture of chain extension and modification reaction modules for 2-oxocarboxylic acids. The chain extension module RM001 is a tricarboxylic pathway where acetyl-CoA derived carbon is used to extend the chain length by one. The chain modification modules RM002 (including RM032) and RM033, together with a reductive amination step (RC00006 or RC00036), generate basic and branched-chain amino acids, respectively. The modification module RM030 is used in the biosynthesis of glucosinolates, a class of plant secondary metabolites, for conversion to oxime followed by addition of thio-glucose moiety. Furthermore, the chain extension from 2-oxoadipate to 2-oxosuberate is followed by coenzyme B biosynthesis in methonogenic archaea.

## Pyruvate oxidation, pyruvate => acetyl-CoA (module M00307, complete in this genome)
(1) Pyruvate + Thiamin diphosphate => 2-(alpha-Hydroxyethyl)thiamine diphosphate. Reaction R00014. No gene is listed for this step.
(2) 2-(alpha-Hydroxyethyl)thiamine diphosphate + Enzyme N6-(lipoyl)lysine => [Dihydrolipoyllysine-residue acetyltransferase] S-acetyldihydrolipoyllysine + Thiamin diphosphate. Reaction R03270. No gene is listed for this step.
(3) [Dihydrolipoyllysine-residue acetyltransferase] S-acetyldihydrolipoyllysine => Acetyl-CoA + Enzyme N6-(dihydrolipoyl)lysine. Reaction R02569. No gene is listed for this step.
* Alternative to steps 1-3: Pyruvate => Acetyl-CoA. Pyruvate + CoA + NAD+ <=> Acetyl-CoA + CO2 + NADH + H+ (R00209, EC 1.2.1.104). Catalysed by dihydrolipoyl dehydrogenase: MESINF_2674. Alternatively: 2 Reduced ferredoxin + Acetyl-CoA + CO2 + 2 H+ <=> 2 Oxidized ferredoxin + Pyruvate + CoA (R01196, EC 1.2.7.1, 1.2.7.11). Catalysed by 2-oxoglutarate/2-oxoacid ferredoxin oxidoreductase subunit alpha: vorB (MESINF_0191), korA (MESINF_2157), MESINF_2601; 2-oxoglutarate/2-oxoacid ferredoxin oxidoreductase subunit beta: MESINF_0190, korB (MESINF_2340), MESINF_2600; pyruvate-ferredoxin/flavodoxin oxidoreductase: nifJ (MESINF_0935). Alternatively: Pyruvate + CoA + Oxidized flavodoxin <=> Acetyl-CoA + CO2 + Reduced flavodoxin (R10866, EC 1.2.8.1). Catalysed by pyruvate-ferredoxin/flavodoxin oxidoreductase: nifJ.
(4) Enzyme N6-(dihydrolipoyl)lysine => Enzyme N6-(lipoyl)lysine. Enzyme N6-(dihydrolipoyl)lysine + NAD+ <=> Enzyme N6-(lipoyl)lysine + NADH + H+ (R07618, EC 1.8.1.4). Catalysed by dihydrolipoyl dehydrogenase: MESINF_2674.

## Further reactions
* 3-Methyl-2-oxobutanoic acid <=> L-Valine. L-Valine + 2-Oxoglutarate <=> 3-Methyl-2-oxobutanoic acid + L-Glutamate (R01214, EC 2.6.1.42). Catalysed by branched-chain amino acid aminotransferase: ilvE (MESINF_2291).
* (S)-3-Methyl-2-oxopentanoic acid <=> L-Isoleucine. L-Isoleucine + 2-Oxoglutarate <=> (S)-3-Methyl-2-oxopentanoic acid + L-Glutamate (R02199, EC 2.6.1.42). Catalysed by branched-chain amino acid aminotransferase: ilvE.
* N-Acetyl-L-glutamate 5-semialdehyde => N-Acetylornithine. N-Acetylornithine + 2-Oxoglutarate <=> N-Acetyl-L-glutamate 5-semialdehyde + L-Glutamate (R02283, EC 2.6.1.11). Catalysed by acetylornithine/N-succinyldiaminopimelate aminotransferase: argD (MESINF_0045).
* L-Aspartate => 4-Phospho-L-aspartate. ATP + L-Aspartate <=> ADP + 4-Phospho-L-aspartate (R00480, EC 2.7.2.4). Catalysed by aspartate kinase: ask (MESINF_0044).
* 4-Phospho-L-aspartate => L-Aspartate 4-semialdehyde. L-Aspartate 4-semialdehyde + Orthophosphate + NADP+ <=> 4-Phospho-L-aspartate + NADPH + H+ (R02291, EC 1.2.1.11). Catalysed by aspartate-semialdehyde dehydrogenase: asd (MESINF_0039).
* Links 2-Oxoglutarate + L-Phenylalanine and L-Glutamate + Phenylpyruvate. L-Phenylalanine + 2-Oxoglutarate <=> Phenylpyruvate + L-Glutamate (R00694, EC 2.6.1.1). Catalysed by aspartate aminotransferase: aspC (MESINF_0376).
* Links 2-Oxoglutarate + L-Tyrosine and L-Glutamate + 3-(4-Hydroxyphenyl)pyruvate. L-Tyrosine + 2-Oxoglutarate <=> 3-(4-Hydroxyphenyl)pyruvate + L-Glutamate (R00734, EC 2.6.1.1). Catalysed by aspartate aminotransferase: aspC.
* 2-Oxoglutarate => Succinyl-CoA. 2 Reduced ferredoxin + Succinyl-CoA + CO2 + 2 H+ <=> 2 Oxidized ferredoxin + 2-Oxoglutarate + CoA (R01197, EC 1.2.7.11, 1.2.7.3). Catalysed by 2-oxoglutarate/2-oxoacid ferredoxin oxidoreductase subunit alpha: vorB, korA, MESINF_2601; 2-oxoglutarate/2-oxoacid ferredoxin oxidoreductase subunit beta: MESINF_0190, korB, MESINF_2600; 2-oxoglutarate ferredoxin oxidoreductase subunit delta: MESINF_2158; 2-oxoglutarate ferredoxin oxidoreductase subunit gamma: MESINF_0189, MESINF_2339.
* 2-Oxoglutarate => Succinyl-CoA. 2-Oxoglutarate + CoA + NAD+ <=> Succinyl-CoA + CO2 + NADH + H+ (R08549, EC 1.2.1.105). Catalysed by dihydrolipoyl dehydrogenase: MESINF_2674.
* 2-Oxoadipate => Glutaryl-CoA. 2-Oxoadipate + CoA + NAD+ <=> Glutaryl-CoA + CO2 + NADH + H+ (R01933, EC 1.2.1.-). Catalysed by dihydrolipoyl dehydrogenase: MESINF_2674.
* 2-Oxoadipate <=> L-2-Aminoadipate. L-2-Aminoadipate + 2-Oxoglutarate <=> 2-Oxoadipate + L-Glutamate (R01939, EC 2.6.1.39). Catalysed by 2-aminoadipate transaminase: MESINF_0196.
* 3-Methyl-2-oxobutanoic acid => 2-Methylpropanoyl-CoA. 3-Methyl-2-oxobutanoic acid + CoA + NAD+ <=> 2-Methylpropanoyl-CoA + CO2 + NADH + H+ (R01210, EC 1.2.1.25). Catalysed by dihydrolipoyl dehydrogenase: MESINF_2674.
* 2-Oxobutanoate <=> (S)-2-Aminobutanoate. (S)-2-Aminobutanoate + 2-Oxoglutarate <=> 2-Oxobutanoate + L-Glutamate (R10991, EC 2.6.1.42). Catalysed by branched-chain amino acid aminotransferase: ilvE.
* (S)-3-Methyl-2-oxopentanoic acid => (S)-2-Methylbutanoyl-CoA. (S)-3-Methyl-2-oxopentanoic acid + CoA + NAD+ <=> (S)-2-Methylbutanoyl-CoA + CO2 + NADH + H+ (R03171, EC 1.2.1.25). Catalysed by dihydrolipoyl dehydrogenase: MESINF_2674.
* Oxaloacetate <=> L-Aspartate. L-Aspartate + 2-Oxoglutarate <=> Oxaloacetate + L-Glutamate (R00355, EC 2.6.1.1). Catalysed by aspartate aminotransferase: aspC.
* 4-Methyl-2-oxopentanoate <=> L-Leucine. L-Leucine + 2-Oxoglutarate <=> 4-Methyl-2-oxopentanoate + L-Glutamate (R01090, EC 2.6.1.42). Catalysed by branched-chain amino acid aminotransferase: ilvE.
* 4-Methyl-2-oxopentanoate => 3-Methylbutanoyl-CoA. 4-Methyl-2-oxopentanoate + CoA + NAD+ <=> 3-Methylbutanoyl-CoA + CO2 + NADH + H+ (R01651, EC 1.2.1.25). Catalysed by dihydrolipoyl dehydrogenase: MESINF_2674.
* L-Alanine <=> Pyruvate. L-Alanine + Glyoxylate <=> Pyruvate + Glycine (R00369, EC 2.6.1.-). Catalysed by 2-aminoadipate transaminase: MESINF_0196.
* Links 2-Oxo-5-methylthiopentanoic acid and Homomethionine. 2-Oxo-5-methylthiopentanoic acid + L-Amino acid <=> Homomethionine + 2-Oxo acid (R08622, EC 2.6.1.-). Catalysed by branched-chain amino acid aminotransferase: ilvE.
* Links 2-Oxo-6-methylthiohexanoic acid and Dihomomethionine. 2-Oxo-6-methylthiohexanoic acid + L-Amino acid <=> Dihomomethionine + 2-Oxo acid (R08626, EC 2.6.1.-). Catalysed by branched-chain amino acid aminotransferase: ilvE.

## Modules complete in this genome
* Pyruvate oxidation, pyruvate => acetyl-CoA (M00307)
